Phenylalanine metabolism - Pseudoalteromonas sp. PS1M3
KEGG pathway psps00360
Organism: Pseudoalteromonas sp. PS1M3 (Prokaryotes > Bacteria > other Gammaproteobacteria > Pseudoalteromonas)
The steps and any description are KEGG's general ones. This genome's genes are matched to them by orthology.
Only part of this genome's gene assignments is listed here.
Class: Metabolism > Amino acid metabolism

## Reactions
* Phenylpyruvate <=> L-Phenylalanine. L-Phenylalanine + 2-Oxoglutarate <=> Phenylpyruvate + L-Glutamate (R00694, EC 2.6.1.1, 2.6.1.9). Catalysed by aspartate aminotransferase: aspC (PS1M3_22190); histidinol-phosphate aminotransferase: hisC (PS1M3_38140).
* L-Phenylalanine => 2-Phenylacetamide. L-Phenylalanine + Oxygen <=> 2-Phenylacetamide + CO2 (R00698, EC 1.11.1.21). Catalysed by catalase-peroxidase: katG1 (PS1M3_33860).
* L-Phenylalanine => L-Tyrosine. Tetrahydrobiopterin + L-Phenylalanine + Oxygen <=> Dihydrobiopterin + L-Tyrosine + H2O (R01795, EC 1.14.16.1). Catalysed by phenylalanine-4-hydroxylase: phhA (PS1M3_09830).
